One subsystem of BiGGr 562_46724, a genome-scale metabolic model of Escherichia coli (genome 562.46724): 9 reactions and 9 genes.
The model file names no subsystems; reactions are grouped by the subsystem or pathway that their identifiers have in BiGG, VMH, KEGG or MetaCyc, so a group may be only a fragment of its pathway.

reaction | equation | compartment | EC | gene rule | PMID
cytidine kinase (GTP) | cytidine + GTP(4-) → cytidine 5'-monophosphate(2-) + GDP(3-) + hydron | cytosol | - | DOCAPOMN_01834 | -
deoxyuridine phosphorylase | 2'-deoxyuridine + phosphate ⇌ 2-deoxy-alpha-D-ribose 1-phosphate(2-) + uracil | cytosol | - | DOCAPOMN_04690 or DOCAPOMN_04688 | -
purine-nucleoside phosphorylase (Deoxyadenosine) | 2'-deoxyadenosine + phosphate ⇌ 2-deoxy-alpha-D-ribose 1-phosphate(2-) + adenine | cytosol | - | DOCAPOMN_04688 | -
uridine kinase (ATP:Uridine) | ATP(4-) + uridine → ADP(3-) + hydron + uridine 5'-monophosphate(2-) | cytosol | - | DOCAPOMN_01834 | -
Nucleoside triphosphate pyrophosphorylase (gtp) | GTP(4-) + H2O → guanosine 5'-monophosphate(2-) + hydron + diphosphate(3-) | cytosol | - | DOCAPOMN_04571 or DOCAPOMN_01054 | -
ADPribose diphosphatase | ADP-D-ribose(2-) + H2O → adenosine 5'-monophosphate(2-) + 2 hydron + D-ribofuranose 5-phosphate(2-) | cytosol | - | DOCAPOMN_00443 or DOCAPOMN_00777 | -
Nucleoside triphosphate pyrophosphorylase (itp) | H2O + ITP(4-) → hydron + IMP(2-) + diphosphate(3-) | cytosol | - | DOCAPOMN_00857 | -
Nucleoside triphosphate pyrophosphorylase (xtp) | H2O + XTP(4-) → hydron + diphosphate(3-) + 5'-xanthylate(2-) | cytosol | - | DOCAPOMN_00857 | -
pyridoxamine kinase | ATP(4-) + pyridoxaminium(1+) → ADP(3-) + hydron + pyridoxamine 5'-phosphate(1-) | cytosol | - | DOCAPOMN_01421 | -

Genes: DOCAPOMN_01834, DOCAPOMN_04690, DOCAPOMN_04688, DOCAPOMN_04571, DOCAPOMN_01054, DOCAPOMN_00443, DOCAPOMN_00777, DOCAPOMN_00857, DOCAPOMN_01421

Subsystem: Nucleotide Metabolism